Biosynthesis of secondary metabolites - Pseudomonas protegens Cab57 (part 1 of 3)
KEGG pathway ppro01110
Organism: Pseudomonas protegens Cab57 (Prokaryotes > Bacteria > other Gammaproteobacteria > Pseudomonas)
Genes are placed on KEGG's reference pathway by orthology. The organism may not use every step.
Class: Pathway map

Valine/isoleucine biosynthesis, pyruvate => valine / 2-oxobutanoate => isoleucine (module M00019, complete in this genome)
1) Pyruvate <=> (S)-2-Acetolactate. (S)-2-Acetolactate + CO2 <=> 2 Pyruvate (R00226, EC 2.2.1.6). Catalysed by acetolactate synthase I/II/III large subunit: PPC_4820, PPC_5017, PPC_5232; acetolactate synthase I/III small subunit: ilvH (PPC_5231).
2) (S)-2-Acetolactate <=> 3-Hydroxy-3-methyl-2-oxobutanoic acid (R05071, EC 1.1.1.86). Catalysed by ketol-acid reductoisomerase: PPC_5230.
3) 3-Hydroxy-3-methyl-2-oxobutanoic acid <=> (R)-2,3-Dihydroxy-3-methylbutanoate. (R)-2,3-Dihydroxy-3-methylbutanoate + NADP+ <=> 3-Hydroxy-3-methyl-2-oxobutanoic acid + NADPH + H+ (R04440, EC 1.1.1.86). Catalysed by ketol-acid reductoisomerase: PPC_5230.
  Alternative to steps 2-3: (S)-2-Acetolactate => (R)-2,3-Dihydroxy-3-methylbutanoate. (R)-2,3-Dihydroxy-3-methylbutanoate + NADP+ <=> (S)-2-Acetolactate + NADPH + H+ (R04439, EC 1.1.1.86). Catalysed by ketol-acid reductoisomerase: PPC_5230.
4) (R)-2,3-Dihydroxy-3-methylbutanoate <=> 3-Methyl-2-oxobutanoic acid. (R)-2,3-Dihydroxy-3-methylbutanoate <=> 3-Methyl-2-oxobutanoic acid + H2O (R04441, EC 4.2.1.9). Catalysed by dihydroxy-acid dehydratase: PPC_5825.
5) 3-Methyl-2-oxobutanoic acid <=> L-Valine. L-Valine + 2-Oxoglutarate <=> 3-Methyl-2-oxobutanoic acid + L-Glutamate (R01214, EC 2.6.1.42). Catalysed by branched-chain amino acid aminotransferase: PPC_2574.
6) New starting compound: 2-Oxobutanoate <=> (S)-2-Aceto-2-hydroxybutanoate. Pyruvate + 2-Oxobutanoate <=> (S)-2-Aceto-2-hydroxybutanoate + CO2 (R08648, EC 2.2.1.6). Catalysed by acetolactate synthase I/II/III large subunit: PPC_4820, PPC_5017, PPC_5232; acetolactate synthase I/III small subunit: ilvH.
7) (S)-2-Aceto-2-hydroxybutanoate <=> (R)-3-Hydroxy-3-methyl-2-oxopentanoate (R05069, EC 1.1.1.86). Catalysed by ketol-acid reductoisomerase: PPC_5230.
8) (R)-3-Hydroxy-3-methyl-2-oxopentanoate <=> (R)-2,3-Dihydroxy-3-methylpentanoate. (R)-2,3-Dihydroxy-3-methylpentanoate + NADP+ <=> (R)-3-Hydroxy-3-methyl-2-oxopentanoate + NADPH + H+ (R05068, EC 1.1.1.86). Catalysed by ketol-acid reductoisomerase: PPC_5230.
9) (R)-2,3-Dihydroxy-3-methylpentanoate <=> (S)-3-Methyl-2-oxopentanoic acid. (R)-2,3-Dihydroxy-3-methylpentanoate <=> (S)-3-Methyl-2-oxopentanoic acid + H2O (R05070, EC 4.2.1.9). Catalysed by dihydroxy-acid dehydratase: PPC_5825.
10) (S)-3-Methyl-2-oxopentanoic acid <=> L-Isoleucine. L-Isoleucine + 2-Oxoglutarate <=> (S)-3-Methyl-2-oxopentanoic acid + L-Glutamate (R02199, EC 2.6.1.42). Catalysed by branched-chain amino acid aminotransferase: PPC_2574.

Riboflavin biosynthesis, plants and bacteria, GTP => riboflavin/FMN/FAD (module M00125, complete in this genome)
1) GTP <=> 2,5-Diamino-6-(5-phospho-D-ribosylamino)pyrimidin-4(3H)-one. GTP + 4 H2O <=> Formate + 2,5-Diamino-6-(5-phospho-D-ribosylamino)pyrimidin-4(3H)-one + 2 Orthophosphate (R00425, EC 3.5.4.25). Catalysed by GTP cyclohydrolase II: PPC_1072, ribA (PPC_5466); 3,4-dihydroxy 2-butanone 4-phosphate synthase / GTP cyclohydrolase II: ribB (PPC_5473).
2) 2,5-Diamino-6-(5-phospho-D-ribosylamino)pyrimidin-4(3H)-one <=> 5-Amino-6-(5'-phosphoribosylamino)uracil. 2,5-Diamino-6-(5-phospho-D-ribosylamino)pyrimidin-4(3H)-one + H2O <=> 5-Amino-6-(5'-phosphoribosylamino)uracil + Ammonia (R03459, EC 3.5.4.26). Catalysed by diaminohydroxyphosphoribosylaminopyrimidine deaminase / 5-amino-6-(5-phosphoribosylamino)uracil reductase: ribD_1 (PPC_1070), ribD_2 (PPC_5475).
3) 5-Amino-6-(5'-phosphoribosylamino)uracil <=> 5-Amino-6-(5'-phospho-D-ribitylamino)uracil. 5-Amino-6-(5'-phospho-D-ribitylamino)uracil + NADP+ <=> 5-Amino-6-(5'-phosphoribosylamino)uracil + NADPH + H+ (R03458, EC 1.1.1.193). Catalysed by diaminohydroxyphosphoribosylaminopyrimidine deaminase / 5-amino-6-(5-phosphoribosylamino)uracil reductase: ribD_1, ribD_2.
4) 5-Amino-6-(5'-phospho-D-ribitylamino)uracil <=> 5-Amino-6-(1-D-ribitylamino)uracil. 5-Amino-6-(5'-phospho-D-ribitylamino)uracil + H2O <=> 5-Amino-6-(1-D-ribitylamino)uracil + Orthophosphate (R07280, EC 3.1.3.104). Catalysed by FMN hydrolase / 5-amino-6-(5-phospho-D-ribitylamino)uracil phosphatase: PPC_5969.
5) New starting compound: D-Ribulose 5-phosphate <=> L-3,4-Dihydroxybutan-2-one 4-phosphate. D-Ribulose 5-phosphate <=> L-3,4-Dihydroxybutan-2-one 4-phosphate + Formate (R07281, EC 4.1.99.12). Catalysed by 3,4-dihydroxy 2-butanone 4-phosphate synthase / GTP cyclohydrolase II: ribB.
6) 5-Amino-6-(1-D-ribitylamino)uracil + L-3,4-Dihydroxybutan-2-one 4-phosphate <=> 6,7-Dimethyl-8-(D-ribityl)lumazine. 5-Amino-6-(1-D-ribitylamino)uracil + L-3,4-Dihydroxybutan-2-one 4-phosphate <=> 6,7-Dimethyl-8-(D-ribityl)lumazine + 2 H2O + Orthophosphate (R04457, EC 2.5.1.78). Catalysed by 6,7-dimethyl-8-ribityllumazine synthase: PPC_4612, ribH (PPC_5472).
7) 6,7-Dimethyl-8-(D-ribityl)lumazine <=> Riboflavin. 2 6,7-Dimethyl-8-(D-ribityl)lumazine <=> Riboflavin + 5-Amino-6-(1-D-ribitylamino)uracil (R00066, EC 2.5.1.9). Catalysed by riboflavin synthase: PPC_5474.
8) Riboflavin <=> FMN. ATP + Riboflavin <=> ADP + FMN (R00549, EC 2.7.1.26). Catalysed by riboflavin kinase / FMN adenylyltransferase: PPC_5296.
9) FMN <=> FAD. ATP + FMN <=> Diphosphate + FAD (R00161, EC 2.7.7.2). Catalysed by riboflavin kinase / FMN adenylyltransferase: PPC_5296.

Histidine biosynthesis, PRPP => histidine (module M00026, complete in this genome)
1) 5-Phospho-alpha-D-ribose 1-diphosphate <=> 1-(5-Phospho-D-ribosyl)-ATP. 1-(5-Phospho-D-ribosyl)-ATP + Diphosphate <=> ATP + 5-Phospho-alpha-D-ribose 1-diphosphate (R01071, EC 2.4.2.17). Catalysed by ATP phosphoribosyltransferase: hisG (PPC_0963); ATP phosphoribosyltransferase regulatory subunit: hisZ (PPC_0586).
2) 1-(5-Phospho-D-ribosyl)-ATP <=> Phosphoribosyl-AMP. 1-(5-Phospho-D-ribosyl)-ATP + H2O <=> Phosphoribosyl-AMP + Diphosphate (R04035, EC 3.6.1.31). Catalysed by phosphoribosyl-ATP pyrophosphohydrolase: hisE (PPC_0437).
3) Phosphoribosyl-AMP <=> 5-(5-Phospho-D-ribosylaminoformimino)-1-(5-phosphoribosyl)-imidazole-4-carboxamide. Phosphoribosyl-AMP + H2O <=> 5-(5-Phospho-D-ribosylaminoformimino)-1-(5-phosphoribosyl)-imidazole-4-carboxamide (R04037, EC 3.5.4.19). Catalysed by phosphoribosyl-AMP cyclohydrolase: hisI (PPC_0438), PPC_6135.
4) 5-(5-Phospho-D-ribosylaminoformimino)-1-(5-phosphoribosyl)-imidazole-4-carboxamide <=> N-(5'-Phospho-D-1'-ribulosylformimino)-5-amino-1-(5''-phospho-D-ribosyl)-4-imidazolecarboxamide (R04640, EC 5.3.1.16). Catalysed by phosphoribosylformimino-5-aminoimidazole carboxamide ribotide isomerase: hisA (PPC_0376).
5) N-(5'-Phospho-D-1'-ribulosylformimino)-5-amino-1-(5''-phospho-D-ribosyl)-4-imidazolecarboxamide <=> D-erythro-1-(Imidazol-4-yl)glycerol 3-phosphate. N-(5'-Phospho-D-1'-ribulosylformimino)-5-amino-1-(5''-phospho-D-ribosyl)-4-imidazolecarboxamide + L-Glutamine <=> D-erythro-1-(Imidazol-4-yl)glycerol 3-phosphate + 1-(5'-Phosphoribosyl)-5-amino-4-imidazolecarboxamide + L-Glutamate (R04558, EC 4.3.2.10). Catalysed by imidazole glycerol-phosphate synthase subunit HisF: PPC_0377; imidazole glycerol-phosphate synthase subunit HisH: hisH (PPC_0374).
6) D-erythro-1-(Imidazol-4-yl)glycerol 3-phosphate <=> 3-(Imidazol-4-yl)-2-oxopropyl phosphate. D-erythro-1-(Imidazol-4-yl)glycerol 3-phosphate <=> 3-(Imidazol-4-yl)-2-oxopropyl phosphate + H2O (R03457, EC 4.2.1.19). Catalysed by imidazoleglycerol-phosphate dehydratase: hisB (PPC_0373).
7) 3-(Imidazol-4-yl)-2-oxopropyl phosphate <=> L-Histidinol phosphate. L-Histidinol phosphate + 2-Oxoglutarate <=> 3-(Imidazol-4-yl)-2-oxopropyl phosphate + L-Glutamate (R03243, EC 2.6.1.9). Catalysed by histidinol-phosphate aminotransferase: PPC_0965, hisC_2 (PPC_4421).
8) L-Histidinol phosphate <=> L-Histidinol. Reaction R03013. No gene is listed for this step.
9) L-Histidinol <=> L-Histidinal. L-Histidinol + NAD+ <=> L-Histidinal + NADH + H+ (R03012, EC 1.1.1.23). Catalysed by histidinol dehydrogenase: hisD (PPC_0964).
10) L-Histidinal <=> L-Histidine. L-Histidinal + H2O + NAD+ <=> L-Histidine + NADH + H+ (R01163, EC 1.1.1.23). Catalysed by histidinol dehydrogenase: hisD.

Ubiquinone biosynthesis, prokaryotes, chorismate (+ polyprenyl-PP) => ubiquinol (module M00117, complete in this genome)
1) Chorismate <=> 4-Hydroxybenzoate. 4-Hydroxybenzoate + Pyruvate <=> Chorismate (R01302, EC 4.1.3.40). Catalysed by chorismate lyase: PPC_6058.
2) 4-Hydroxybenzoate + all-trans-Polyprenyl diphosphate <=> 4-Hydroxy-3-polyprenylbenzoate. all-trans-Polyprenyl diphosphate + 4-Hydroxybenzoate <=> 4-Hydroxy-3-polyprenylbenzoate + Diphosphate (R05000, EC 2.5.1.39). Catalysed by 4-hydroxybenzoate polyprenyltransferase: PPC_0036, ubiA (PPC_6059).
3) 4-Hydroxy-3-polyprenylbenzoate <=> 2-Polyprenylphenol. 2-Polyprenylphenol + CO2 <=> 4-Hydroxy-3-polyprenylbenzoate (R04985, EC 4.1.1.98). Catalysed by 4-hydroxy-3-polyprenylbenzoate decarboxylase: PPC_5930; flavin prenyltransferase: PPC_5435.
4) 2-Polyprenylphenol <=> 2-Polyprenyl-6-hydroxyphenol. 2-Polyprenylphenol + NADPH + H+ + Oxygen <=> 2-Polyprenyl-6-hydroxyphenol + NADP+ + H2O (R08768, EC 1.14.13.240). Catalysed by 2-polyprenylphenol 6-hydroxylase: PPC_5913.
5) 2-Polyprenyl-6-hydroxyphenol <=> 2-Polyprenyl-6-methoxyphenol. 2-Polyprenyl-6-hydroxyphenol + S-Adenosyl-L-methionine <=> 2-Polyprenyl-6-methoxyphenol + S-Adenosyl-L-homocysteine (R08769, EC 2.1.1.222). Catalysed by 2-polyprenyl-6-hydroxyphenyl methylase / 3-demethylubiquinone-9 3-methyltransferase: ubiG (PPC_4427).
6) 2-Polyprenyl-6-methoxyphenol <=> 2-Methoxy-6-all-trans-polyprenyl-1,4-benzoquinol. 2-Polyprenyl-6-methoxyphenol + Oxygen <=> 2-Methoxy-6-all-trans-polyprenyl-1,4-benzoquinol + H2O (R12658, EC 1.14.13.-). Catalysed by 2-octaprenyl-6-methoxyphenol hydroxylase: PPC_5915.
7) 2-Methoxy-6-all-trans-polyprenyl-1,4-benzoquinol <=> 5-Methoxy-2-methyl-3-(all-trans-polyprenyl)benzene-1,4-diol. S-Adenosyl-L-methionine + 2-Methoxy-6-all-trans-polyprenyl-1,4-benzoquinol <=> S-Adenosyl-L-homocysteine + 5-Methoxy-2-methyl-3-(all-trans-polyprenyl)benzene-1,4-diol (R09737, EC 2.1.1.201). Catalysed by demethylmenaquinone methyltransferase / 2-methoxy-6-polyprenyl-1,4-benzoquinol methylase: ubiE (PPC_0441).
8) 5-Methoxy-2-methyl-3-(all-trans-polyprenyl)benzene-1,4-diol <=> 3-Demethylubiquinol. 5-Methoxy-2-methyl-3-(all-trans-polyprenyl)benzene-1,4-diol + Reduced acceptor + Oxygen <=> 3-Demethylubiquinol + Acceptor + H2O (R12067, EC 1.14.99.60). Catalysed by 3-demethoxyubiquinol 3-hydroxylase: PPC_5563.
9) 3-Demethylubiquinol <=> Ubiquinol. S-Adenosyl-L-methionine + 3-Demethylubiquinol <=> S-Adenosyl-L-homocysteine + Ubiquinol (R12657, EC 2.1.1.64). Catalysed by 2-polyprenyl-6-hydroxyphenyl methylase / 3-demethylubiquinone-9 3-methyltransferase: ubiG.

Heme biosynthesis, plants and bacteria, glutamate => heme (module M00121, complete in this genome)
1) L-Glutamate <=> L-Glutamyl-tRNA(Glu). tRNA(Glu) + L-Glutamate + ATP <=> L-Glutamyl-tRNA(Glu) + Diphosphate + AMP (R05578, EC 6.1.1.17). Catalysed by glutamyl-tRNA synthetase: gltX (PPC_2072).
2) L-Glutamyl-tRNA(Glu) <=> (S)-4-Amino-5-oxopentanoate. L-Glutamyl-tRNA(Glu) + NADPH + H+ <=> (S)-4-Amino-5-oxopentanoate + tRNA(Glu) + NADP+ (R04109, EC 1.2.1.70). Catalysed by glutamyl-tRNA reductase: hemA (PPC_5143).
3) (S)-4-Amino-5-oxopentanoate <=> 5-Aminolevulinate. Reaction R02272. No gene is listed for this step.
4) 5-Aminolevulinate <=> Porphobilinogen. 2 5-Aminolevulinate <=> Porphobilinogen + 2 H2O (R00036, EC 4.2.1.24). Catalysed by porphobilinogen synthase: hemB_1 (PPC_2331), PPC_5935.
5) Porphobilinogen <=> Hydroxymethylbilane. 4 Porphobilinogen + H2O <=> Hydroxymethylbilane + 4 Ammonia (R00084, EC 2.5.1.61). Catalysed by hydroxymethylbilane synthase: hemC (PPC_5954).
6) Hydroxymethylbilane <=> Uroporphyrinogen III. Hydroxymethylbilane <=> Uroporphyrinogen III + H2O (R03165, EC 4.2.1.75). Catalysed by uroporphyrinogen-III synthase: PPC_5953.
7) Uroporphyrinogen III <=> Coproporphyrinogen III. Uroporphyrinogen III <=> Coproporphyrinogen III + 4 CO2 (R03197, EC 4.1.1.37). Catalysed by uroporphyrinogen decarboxylase: hemE (PPC_0469).
8) Coproporphyrinogen III <=> Protoporphyrinogen IX. Coproporphyrinogen III + Oxygen <=> Protoporphyrinogen IX + 2 CO2 + 2 H2O (R03220, EC 1.3.3.3). Catalysed by coproporphyrinogen III oxidase: PPC_0029. Alternatively: Coproporphyrinogen III + 2 S-Adenosyl-L-methionine <=> Protoporphyrinogen IX + 2 CO2 + 2 L-Methionine + 2 5'-Deoxyadenosine (R06895, EC 1.3.98.3). Catalysed by oxygen-independent coproporphyrinogen III oxidase: PPC_1965.
9) Protoporphyrinogen IX => Protoporphyrin. Protoporphyrinogen IX + 3 Acceptor <=> Protoporphyrin + 3 Reduced acceptor (R12605, EC 1.3.99.-). Catalysed by protoporphyrinogen IX oxidase: PPC_5558.
10) Protoporphyrin <=> Heme. Protoporphyrin + Fe2+ <=> Heme + 2 H+ (R00310, EC 4.98.1.1). Catalysed by protoporphyrin/coproporphyrin ferrochelatase: hemH (PPC_5124).

Shikimate pathway, phosphoenolpyruvate + erythrose-4P => chorismate (module M00022, complete in this genome)
1) Phosphoenolpyruvate + D-Erythrose 4-phosphate <=> 2-Dehydro-3-deoxy-D-arabino-heptonate 7-phosphate. Reaction R01826. No gene is listed for this step.
2) 2-Dehydro-3-deoxy-D-arabino-heptonate 7-phosphate <=> 3-Dehydroquinate. 2-Dehydro-3-deoxy-D-arabino-heptonate 7-phosphate <=> 3-Dehydroquinate + Orthophosphate (R03083, EC 4.2.3.4). Catalysed by 3-dehydroquinate synthase: aroB (PPC_0465), PPC_5493.
3) 3-Dehydroquinate <=> 3-Dehydroshikimate. 3-Dehydroquinate <=> 3-Dehydroshikimate + H2O (R03084, EC 4.2.1.10). Catalysed by 3-dehydroquinate dehydratase II: PPC_0687, PPC_5353.
4) 3-Dehydroshikimate <=> Shikimate. Shikimate + NADP+ <=> 3-Dehydroshikimate + NADPH + H+ (R02413, EC 1.1.1.25). Catalysed by shikimate dehydrogenase: aroE (PPC_0030), PPC_4100.
5) Shikimate <=> Shikimate 3-phosphate. ATP + Shikimate <=> ADP + Shikimate 3-phosphate (R02412, EC 2.7.1.71). Catalysed by shikimate kinase: aroK (PPC_0464).
6) Shikimate 3-phosphate <=> 5-O-(1-Carboxyvinyl)-3-phosphoshikimate. Phosphoenolpyruvate + Shikimate 3-phosphate <=> Orthophosphate + 5-O-(1-Carboxyvinyl)-3-phosphoshikimate (R03460, EC 2.5.1.19). Catalysed by 3-phosphoshikimate 1-carboxyvinyltransferase: PPC_4756; cyclohexadieny/prephenate dehydrogenase / 3-phosphoshikimate 1-carboxyvinyltransferase: aroA (PPC_4420).
7) 5-O-(1-Carboxyvinyl)-3-phosphoshikimate <=> Chorismate. 5-O-(1-Carboxyvinyl)-3-phosphoshikimate <=> Chorismate + Orthophosphate (R01714, EC 4.2.3.5). Catalysed by chorismate synthase: aroC (PPC_4458).

Tryptophan biosynthesis, chorismate => tryptophan (module M00023, complete in this genome)
1) Chorismate <=> Anthranilate. Chorismate + Ammonia <=> Anthranilate + Pyruvate + H2O (R00985, EC 4.1.3.27). Catalysed by anthranilate synthase component I: PPC_5575; anthranilate synthase component II: PPC_5569. Alternatively: Chorismate + L-Glutamine <=> Anthranilate + Pyruvate + L-Glutamate (R00986, EC 4.1.3.27). Catalysed by anthranilate synthase component I: PPC_5575; anthranilate synthase component II: PPC_5569.
2) Anthranilate <=> N-(5-Phospho-D-ribosyl)anthranilate. N-(5-Phospho-D-ribosyl)anthranilate + Diphosphate <=> Anthranilate + 5-Phospho-alpha-D-ribose 1-diphosphate (R01073, EC 2.4.2.18). Catalysed by anthranilate phosphoribosyltransferase: trpD (PPC_5568).
3) N-(5-Phospho-D-ribosyl)anthranilate <=> 1-(2-Carboxyphenylamino)-1-deoxy-D-ribulose 5-phosphate (R03509, EC 5.3.1.24). Catalysed by phosphoribosylanthranilate isomerase: PPC_2089.
4) 1-(2-Carboxyphenylamino)-1-deoxy-D-ribulose 5-phosphate <=> Indoleglycerol phosphate. 1-(2-Carboxyphenylamino)-1-deoxy-D-ribulose 5-phosphate <=> Indoleglycerol phosphate + CO2 + H2O (R03508, EC 4.1.1.48). Catalysed by indole-3-glycerol phosphate synthase: trpC (PPC_5567).
5) Indoleglycerol phosphate <=> L-Tryptophan. L-Serine + Indoleglycerol phosphate <=> L-Tryptophan + D-Glyceraldehyde 3-phosphate + H2O (R02722, EC 4.2.1.20). Catalysed by tryptophan synthase alpha chain: trpA (PPC_0040); tryptophan synthase beta chain: PPC_0041.

Threonine biosynthesis, aspartate => homoserine => threonine (module M00018, complete in this genome)
1) L-Aspartate <=> 4-Phospho-L-aspartate. ATP + L-Aspartate <=> ADP + 4-Phospho-L-aspartate (R00480, EC 2.7.2.4). Catalysed by aspartate kinase: PPC_4609.
2) 4-Phospho-L-aspartate <=> L-Aspartate 4-semialdehyde. L-Aspartate 4-semialdehyde + Orthophosphate + NADP+ <=> 4-Phospho-L-aspartate + NADPH + H+ (R02291, EC 1.2.1.11). Catalysed by aspartate-semialdehyde dehydrogenase: PPC_2084.
3) L-Aspartate 4-semialdehyde <=> L-Homoserine. L-Homoserine + NAD+ <=> L-Aspartate 4-semialdehyde + NADH + H+ (R01773, EC 1.1.1.3). Catalysed by homoserine dehydrogenase: thrA (PPC_1140), PPC_3909. Alternatively: L-Homoserine + NADP+ <=> L-Aspartate 4-semialdehyde + NADPH + H+ (R01775, EC 1.1.1.3). Catalysed by homoserine dehydrogenase: thrA, PPC_3909.
4) L-Homoserine <=> O-Phospho-L-homoserine. ATP + L-Homoserine <=> ADP + O-Phospho-L-homoserine (R01771, EC 2.7.1.39). Catalysed by phosphoserine / homoserine phosphotransferase: thrH (PPC_1899); homoserine kinase type II: PPC_0084.
5) O-Phospho-L-homoserine <=> L-Threonine. O-Phospho-L-homoserine + H2O <=> L-Threonine + Orthophosphate (R01466, EC 4.2.3.1). Catalysed by threonine synthase: thrC (PPC_1141), PPC_3911.

Leucine biosynthesis, 2-oxoisovalerate => 2-oxoisocaproate (module M00432, complete in this genome)
1) 3-Methyl-2-oxobutanoic acid + Acetyl-CoA <=> alpha-Isopropylmalate. alpha-Isopropylmalate + CoA <=> Acetyl-CoA + 3-Methyl-2-oxobutanoic acid + H2O (R01213, EC 2.3.3.13). Catalysed by 2-isopropylmalate synthase: PPC_4956.
2) alpha-Isopropylmalate <=> (2R,3S)-3-Isopropylmalate. alpha-Isopropylmalate <=> 2-Isopropylmaleate + H2O (R03968, EC 4.2.1.33). Catalysed by 3-isopropylmalate/(R)-2-methylmalate dehydratase large subunit: leuC (PPC_2080); 3-isopropylmalate/(R)-2-methylmalate dehydratase small subunit: leuD (PPC_2081). Then: (2R,3S)-3-Isopropylmalate <=> 2-Isopropylmaleate + H2O (R04001, EC 4.2.1.33). Catalysed by 3-isopropylmalate/(R)-2-methylmalate dehydratase large subunit: leuC; 3-isopropylmalate/(R)-2-methylmalate dehydratase small subunit: leuD.
3) (2R,3S)-3-Isopropylmalate => 4-Methyl-2-oxopentanoate. (2R,3S)-3-Isopropylmalate + NAD+ <=> (2S)-2-Isopropyl-3-oxosuccinate + NADH + H+ (R04426, EC 1.1.1.85). Catalysed by 3-isopropylmalate dehydrogenase: PPC_2083. Then: 4-Methyl-2-oxopentanoate + CO2 <=> (2S)-2-Isopropyl-3-oxosuccinate (R01652). Non-enzymatic.

Pyrrolnitrin biosynthesis, tryptophan => pyrrolnitrin (module M00790, complete in this genome)
1) L-Tryptophan <=> 7-Chloro-L-tryptophan. L-Tryptophan + FADH2 + Cl- + Oxygen + H+ <=> 7-Chloro-L-tryptophan + FAD + 2 H2O (R09570, EC 1.14.19.9). Catalysed by tryptophan 7-halogenase: prnA (PPC_3743).
2) 7-Chloro-L-tryptophan <=> Monodechloroaminopyrrolnitrin. 7-Chloro-L-tryptophan + Oxygen <=> Monodechloroaminopyrrolnitrin + CO2 + 2 H2O (R11105). Catalysed by monodechloroaminopyrrolnitrin synthase: prnB (PPC_3744).
3) Monodechloroaminopyrrolnitrin <=> Aminopyrrolnitrin. Monodechloroaminopyrrolnitrin + FADH2 + Cl- + Oxygen + H+ <=> Aminopyrrolnitrin + FAD + 2 H2O (R11106, EC 1.14.19.-). Catalysed by tetracycline 7-halogenase / FADH2 O2-dependent halogenase: pltM (PPC_2829), pltD (PPC_2835), prnC (PPC_3745).
4) Aminopyrrolnitrin <=> Pyrrolnitrin. Aminopyrrolnitrin + 2 NADPH + 2 Oxygen + 2 H+ <=> Pyrrolnitrin + 2 NADP+ + 2 H2O (R11107, EC 1.14.13.-). Catalysed by aminopyrrolnitrin oxygenase: prnD (PPC_3746).

dTDP-L-Rha biosynthesis, Glc-1P => dTDP-L-Rha (module M00793, complete in this genome)
1) D-Glucose 1-phosphate <=> dTDP-glucose. dTTP + D-Glucose 1-phosphate <=> Diphosphate + dTDP-glucose (R02328, EC 2.7.7.24). Catalysed by glucose-1-phosphate thymidylyltransferase: rfbA1 (PPC_0317).
2) dTDP-glucose <=> dTDP-4-oxo-6-deoxy-D-glucose. dTDP-glucose <=> dTDP-4-oxo-6-deoxy-D-glucose + H2O (R06513, EC 4.2.1.46). Catalysed by dTDP-glucose 4,6-dehydratase: rfbB (PPC_0318).
3) dTDP-4-oxo-6-deoxy-D-glucose <=> dTDP-4-dehydro-beta-L-rhamnose (R06514, EC 5.1.3.13). Catalysed by dTDP-4-dehydrorhamnose 3,5-epimerase: PPC_0316.
4) dTDP-4-dehydro-beta-L-rhamnose <=> dTDP-L-rhamnose. dTDP-L-rhamnose + NADP+ <=> dTDP-4-dehydro-beta-L-rhamnose + NADPH + H+ (R02777, EC 1.1.1.133). Catalysed by dTDP-4-dehydrorhamnose reductase: rfbD (PPC_0315), PPC_5487.

Phenylalanine biosynthesis, chorismate => phenylpyruvate => phenylalanine (module M00024, complete in this genome)
1) Chorismate <=> Prephenate (R01715, EC 5.4.99.5). Catalysed by chorismate mutase: PPC_0398; chorismate mutase / prephenate dehydratase: PPC_4422.
2) Prephenate <=> Phenylpyruvate. Prephenate <=> Phenylpyruvate + H2O + CO2 (R01373, EC 4.2.1.51, 4.2.1.91). Catalysed by cyclohexadienyl dehydratase: pheC (PPC_1546); chorismate mutase / prephenate dehydratase: PPC_4422.
3) Phenylpyruvate <=> L-Phenylalanine. L-Phenylalanine + 2-Oxoglutarate <=> Phenylpyruvate + L-Glutamate (R00694, EC 2.6.1.1, 2.6.1.57, 2.6.1.9). Catalysed by aspartate aminotransferase: PPC_2156; aspartate aminotransferase: PPC_1662; histidinol-phosphate aminotransferase: PPC_0965, hisC_2; aromatic-amino-acid transaminase: PPC_2068.

Tyrosine biosynthesis, chorismate => arogenate => tyrosine (module M00040, complete in this genome)
1) Chorismate <=> Prephenate. Reaction R01715 (PPC_0398, PPC_4422), as in step 1 of module M00024.
2) Prephenate <=> L-Arogenate. Oxaloacetate + L-Arogenate <=> L-Aspartate + Prephenate (R01731, EC 2.6.1.57). Catalysed by aromatic-amino-acid transaminase: PPC_2068.
3) L-Arogenate <=> L-Tyrosine. L-Arogenate + NAD+ <=> L-Tyrosine + CO2 + NADH + H+ (R00732, EC 1.3.1.43). Catalysed by cyclohexadieny/prephenate dehydrogenase / 3-phosphoshikimate 1-carboxyvinyltransferase: aroA.

Cysteine biosynthesis, serine => cysteine (module M00021, complete in this genome)
1) L-Serine <=> O-Acetyl-L-serine. L-Serine + Acetyl-CoA <=> O-Acetyl-L-serine + CoA (R00586, EC 2.3.1.30). Catalysed by serine O-acetyltransferase: PPC_0260, PPC_4977.
2) O-Acetyl-L-serine + Hydrogen sulfide <=> L-Cysteine. O-Acetyl-L-serine + Hydrogen sulfide <=> L-Cysteine + Acetate (R00897, EC 2.5.1.47). Catalysed by cysteine synthase: PPC_1341, PPC_1572.

C5 isoprenoid biosynthesis, non-mevalonate pathway (module M00096, partly present)
1) D-Glyceraldehyde 3-phosphate + Pyruvate <=> 1-Deoxy-D-xylulose 5-phosphate. Pyruvate + D-Glyceraldehyde 3-phosphate <=> 1-Deoxy-D-xylulose 5-phosphate + CO2 (R05636, EC 2.2.1.7). Catalysed by 1-deoxy-D-xylulose-5-phosphate synthase: PPC_5462.
2) 1-Deoxy-D-xylulose 5-phosphate <=> 2-C-Methyl-D-erythritol 4-phosphate. 2-C-Methyl-D-erythritol 4-phosphate + NADP+ <=> 1-Deoxy-D-xylulose 5-phosphate + NADPH + H+ (R05688, EC 1.1.1.267). Catalysed by 1-deoxy-D-xylulose-5-phosphate reductoisomerase: dxr (PPC_1220).
3) 2-C-Methyl-D-erythritol 4-phosphate <=> 4-(Cytidine 5'-diphospho)-2-C-methyl-D-erythritol. 2-C-Methyl-D-erythritol 4-phosphate + CTP <=> 4-(Cytidine 5'-diphospho)-2-C-methyl-D-erythritol + Diphosphate (R05633, EC 2.7.7.60). Catalysed by 2-C-methyl-D-erythritol 4-phosphate cytidylyltransferase: ispD (PPC_1237).
4) 4-(Cytidine 5'-diphospho)-2-C-methyl-D-erythritol <=> 2-Phospho-4-(cytidine 5'-diphospho)-2-C-methyl-D-erythritol. 4-(Cytidine 5'-diphospho)-2-C-methyl-D-erythritol + ATP <=> 2-Phospho-4-(cytidine 5'-diphospho)-2-C-methyl-D-erythritol + ADP (R05634, EC 2.7.1.148). Catalysed by 4-diphosphocytidyl-2-C-methyl-D-erythritol kinase: ipk (PPC_5146).
5) 2-Phospho-4-(cytidine 5'-diphospho)-2-C-methyl-D-erythritol <=> 2-C-Methyl-D-erythritol 2,4-cyclodiphosphate. 2-Phospho-4-(cytidine 5'-diphospho)-2-C-methyl-D-erythritol <=> 2-C-Methyl-D-erythritol 2,4-cyclodiphosphate + CMP (R05637, EC 4.6.1.12). Catalysed by 2-C-methyl-D-erythritol 2,4-cyclodiphosphate synthase: ispF (PPC_1241).
6) 2-C-Methyl-D-erythritol 2,4-cyclodiphosphate <=> 1-Hydroxy-2-methyl-2-butenyl 4-diphosphate. 2-C-Methyl-D-erythritol 2,4-cyclodiphosphate + 2 Reduced ferredoxin <=> 1-Hydroxy-2-methyl-2-butenyl 4-diphosphate + H2O + 2 Oxidized ferredoxin (R08689, EC 1.17.7.1). Catalysed by (E)-4-hydroxy-3-methylbut-2-enyl-diphosphate synthase: ispG (PPC_4964). Alternatively: 1-Hydroxy-2-methyl-2-butenyl 4-diphosphate + H2O + Oxidized flavodoxin <=> 2-C-Methyl-D-erythritol 2,4-cyclodiphosphate + Reduced flavodoxin (R10859, EC 1.17.7.3). Catalysed by (E)-4-hydroxy-3-methylbut-2-enyl-diphosphate synthase: ispG.
7) 1-Hydroxy-2-methyl-2-butenyl 4-diphosphate <=> Isopentenyl diphosphate. 1-Hydroxy-2-methyl-2-butenyl 4-diphosphate + 2 Reduced ferredoxin + 2 H+ <=> Isopentenyl diphosphate + 2 Oxidized ferredoxin + H2O (R05884, EC 1.17.7.4). Catalysed by 4-hydroxy-3-methylbut-2-en-1-yl diphosphate reductase: ispH (PPC_5292).
8) Isopentenyl diphosphate <=> Dimethylallyl diphosphate. Reaction R01123. No gene is listed for this step.

Lysine biosynthesis, DAP aminotransferase pathway, aspartate => lysine (module M00527, partly present)
1) L-Aspartate <=> 4-Phospho-L-aspartate. Reaction R00480 (PPC_4609), as in step 1 of module M00018.
2) 4-Phospho-L-aspartate <=> L-Aspartate 4-semialdehyde. Reaction R02291 (PPC_2084), as in step 2 of module M00018.
3) L-Aspartate 4-semialdehyde <=> (2S,4S)-4-Hydroxy-2,3,4,5-tetrahydrodipicolinate. L-Aspartate 4-semialdehyde + Pyruvate <=> (2S,4S)-4-Hydroxy-2,3,4,5-tetrahydrodipicolinate + H2O (R10147, EC 4.3.3.7). Catalysed by 4-hydroxy-tetrahydrodipicolinate synthase: PPC_1449, PPC_1510, dapA_2 (PPC_3345).
4) (2S,4S)-4-Hydroxy-2,3,4,5-tetrahydrodipicolinate <=> 2,3,4,5-Tetrahydrodipicolinate. 2,3,4,5-Tetrahydrodipicolinate + NAD+ + H2O <=> (2S,4S)-4-Hydroxy-2,3,4,5-tetrahydrodipicolinate + NADH + H+ (R04198, EC 1.17.1.8). Catalysed by 4-hydroxy-tetrahydrodipicolinate reductase: dapB (PPC_0864). Alternatively: 2,3,4,5-Tetrahydrodipicolinate + NADP+ + H2O <=> (2S,4S)-4-Hydroxy-2,3,4,5-tetrahydrodipicolinate + NADPH + H+ (R04199, EC 1.17.1.8). Catalysed by 4-hydroxy-tetrahydrodipicolinate reductase: dapB.
5) 2,3,4,5-Tetrahydrodipicolinate <=> LL-2,6-Diaminoheptanedioate. Reaction R07613. No gene is listed for this step.
6) LL-2,6-Diaminoheptanedioate <=> meso-2,6-Diaminoheptanedioate (R02735, EC 5.1.1.7). Catalysed by diaminopimelate epimerase: dapF_1 (PPC_2583), PPC_4131, dapF (PPC_5966).
7) meso-2,6-Diaminoheptanedioate <=> L-Lysine. meso-2,6-Diaminoheptanedioate <=> L-Lysine + CO2 (R00451, EC 4.1.1.20). Catalysed by diaminopimelate decarboxylase: lysA_1 (PPC_2361), PPC_5965.

Siroheme biosynthesis, glutamyl-tRNA => siroheme (module M00846, partly present)
1) L-Glutamyl-tRNA(Glu) <=> (S)-4-Amino-5-oxopentanoate. Reaction R04109 (hemA), as in step 2 of module M00121.
2) (S)-4-Amino-5-oxopentanoate <=> 5-Aminolevulinate. Reaction R02272. No gene is listed for this step.
3) 5-Aminolevulinate <=> Porphobilinogen. Reaction R00036 (hemB_1, PPC_5935), as in step 4 of module M00121.
4) Porphobilinogen <=> Hydroxymethylbilane. Reaction R00084 (hemC), as in step 5 of module M00121.
5) Hydroxymethylbilane <=> Uroporphyrinogen III. Reaction R03165 (PPC_5953), as in step 6 of module M00121.
6) Uroporphyrinogen III <=> Precorrin 2. 2 S-Adenosyl-L-methionine + Uroporphyrinogen III <=> 2 S-Adenosyl-L-homocysteine + Precorrin 2 (R03194, EC 2.1.1.107). Catalysed by uroporphyrin-III C-methyltransferase / precorrin-2 dehydrogenase / sirohydrochlorin ferrochelatase: cobA (PPC_3972); uroporphyrin-III C-methyltransferase: PPC_1921; uroporphyrin-III C-methyltransferase: hemX (PPC_5952).
7) Precorrin 2 <=> Sirohydrochlorin. Precorrin 2 + NAD+ <=> Sirohydrochlorin + NADH + H+ (R03947, EC 1.3.1.76). Catalysed by uroporphyrin-III C-methyltransferase / precorrin-2 dehydrogenase / sirohydrochlorin ferrochelatase: cobA.
8) Sirohydrochlorin <=> Siroheme. Siroheme + 2 H+ <=> Fe2+ + Sirohydrochlorin (R02864, EC 4.99.1.4). Catalysed by uroporphyrin-III C-methyltransferase / precorrin-2 dehydrogenase / sirohydrochlorin ferrochelatase: cobA.

Glyoxylate cycle (module M00012, partly present)
1) Acetyl-CoA + Oxaloacetate <=> Citrate. Citrate + CoA <=> Acetyl-CoA + H2O + Oxaloacetate (R00351, EC 2.3.3.1, 2.3.3.5). Catalysed by citrate synthase: gltA (PPC_1767); 2-methylcitrate synthase: PPC_1906.
2) Citrate <=> cis-Aconitate. Citrate <=> cis-Aconitate + H2O (R01325, EC 4.2.1.3). Catalysed by aconitate hydratase 2 / 2-methylisocitrate dehydratase: PPC_2682; aconitate hydratase A / 2-methylisocitrate dehydratase: acnA (PPC_2000).
3) cis-Aconitate <=> Isocitrate. Isocitrate <=> cis-Aconitate + H2O (R01900, EC 4.2.1.3). Catalysed by aconitate hydratase 2 / 2-methylisocitrate dehydratase: PPC_2682; aconitate hydratase A / 2-methylisocitrate dehydratase: acnA.
4) Isocitrate <=> Glyoxylate. Isocitrate <=> Succinate + Glyoxylate (R00479, EC 4.1.3.1). Catalysed by isocitrate/methylisocitrate lyase: PPC_3995.
